Cardiolipin Biosynthesis CL(i-12:0/18:2(9Z,11Z)/18:2(9Z,11Z)/a-17:0) (SMP0049126, PW050034)

Organism: Homo sapiens
Category: Disease

Description:
Cardiolipin (CL) is an important component of the inner mitochondrial membrane where it constitutes about 20% of the total lipid composition. It is essential for the optimal function of numerous enzymes that are involved in mitochondrial energy metabolism. (Wikipedia) Cardiolipin biosynthesis occurs mainly in the mitochondria, but there also exists an alternative synthesis route for CDP-diacylglycerol that takes place in the endoplasmic reticulum. This second route may supplement this pathway. All membrane-localized enzymes are coloured dark green in the image. First, dihydroxyacetone phosphate (or glycerone phosphate) from glycolysis is used by the cytosolic enzyme glycerol-3-phosphate dehydrogenase [NAD(+)] to synthesize sn-glycerol 3-phosphate. Second, the mitochondrial outer membrane enzyme glycerol-3-phosphate acyltransferase esterifies an acyl-group to the sn-1 position of sn-glycerol 3-phosphate to form 1-acyl-sn-glycerol 3-phosphate (lysophosphatidic acid or LPA). Third, the enzyme 1-acyl-sn-glycerol-3-phosphate acyltransferase converts LPA into phosphatidic acid (PA or 1,2-diacyl-sn-glycerol 3-phosphate) by esterifying an acyl-group to the sn-2 position of the glycerol backbone. PA is then transferred to the inner mitochondrial membrane to continue cardiolipin synthesis. Fourth, magnesium-dependent phosphatidate cytidylyltransferase catalyzes the conversion of PA into CDP-diacylglycerol. Fifth, CDP-diacylglycerol--glycerol-3-phosphate 3-phosphatidyltransferase synthesizes phosphatidylglycerophosphate (PGP). Sixth, phosphatidylglycerophosphatase and protein-tyrosine phosphatase dephosphorylates PGP to form phosphatidylglycerol (PG). Last, cardiolipin synthase catalyzes the synthesis of cardiolipin by transferring a phosphatidyl group from a second CDP-diacylglycerol to PG. It requires a divalent metal cation cofactor. Newly synthesized cardiolipins undergo remodeling, a process carried out by the enzyme tafazzin. A mutated tafazzin gene disrupts this post-synthetic remodeling and causes Barth syndrome (BTHS), an X-linked human disease (PMID: 16973164). BTHS patients seem to lack acyl specificity and consequently, many potential cardiolipin species can exist (PMID: 16226238).

Proteins:
Phosphatidate cytidylyltransferase 2 (CDS2, O95674); Cardiolipin synthase (CRLS1, Q9UJA2); CDP-diacylglycerol--glycerol-3-phosphate 3-phosphatidyltransferase, mitochondrial (PGS1, Q32NB8); Glycerol-3-phosphate acyltransferase 1, mitochondrial (GPAM, Q9HCL2); Glycerol-3-phosphate dehydrogenase [NAD(+)], cytoplasmic (GPD1, P21695); Phosphatidylglycerophosphatase and protein-tyrosine phosphatase 1 (PTPMT1, Q8WUK0); 1-acyl-sn-glycerol-3-phosphate acyltransferase epsilon (AGPAT5, Q9NUQ2)

Metabolites:
(9Z,11Z)-Octadecadienoyl-CoA; CDP-DG(18:2(9Z,11Z)/a-17:0); CDP-DG(i-12:0/18:2(9Z,11Z)); CL(i-12:0/18:2(9Z,11Z)/18:2(9Z,11Z)/a-17:0); Coenzyme A; Cytidine monophosphate; Cytidine triphosphate; Dihydroxyacetone phosphate; Glycerol 3-phosphate; Hydrogen Ion; Isododecanoyl-CoA; LPA(i-12:0/0:0); NAD; NADH; PA(i-12:0/18:2(9Z,11Z)); PG(i-12:0/18:2(9Z,11Z)); PGP(i-12:0/18:2(9Z,11Z)); Phosphate; Pyrophosphate; Water

Reactions:
1. NADH + Dihydroxyacetone phosphate + Hydrogen Ion => NAD + Glycerol 3-phosphate; enzyme: Glycerol-3-phosphate dehydrogenase [NAD(+)], cytoplasmic (GPD1)
2. Isododecanoyl-CoA + Glycerol 3-phosphate => Coenzyme A + LPA(i-12:0/0:0); enzyme: Glycerol-3-phosphate acyltransferase 1, mitochondrial (GPAM)
3. LPA(i-12:0/0:0) + (9Z,11Z)-Octadecadienoyl-CoA => Coenzyme A + PA(i-12:0/18:2(9Z,11Z)); enzyme: 1-acyl-sn-glycerol-3-phosphate acyltransferase epsilon (AGPAT5)
4. Cytidine triphosphate + PA(i-12:0/18:2(9Z,11Z)) => CDP-DG(i-12:0/18:2(9Z,11Z)) + Pyrophosphate; enzyme: Phosphatidate cytidylyltransferase 2 (CDS2); EC 2.7.7.41
5. CDP-DG(i-12:0/18:2(9Z,11Z)) + Glycerol 3-phosphate => Cytidine monophosphate + PGP(i-12:0/18:2(9Z,11Z)); enzyme: CDP-diacylglycerol--glycerol-3-phosphate 3-phosphatidyltransferase, mitochondrial (PGS1); EC 2.7.8.5
6. PGP(i-12:0/18:2(9Z,11Z)) + Water => PG(i-12:0/18:2(9Z,11Z)) + Phosphate; enzyme: Phosphatidylglycerophosphatase and protein-tyrosine phosphatase 1 (PTPMT1)
7. PG(i-12:0/18:2(9Z,11Z)) + CDP-DG(18:2(9Z,11Z)/a-17:0) => Cytidine monophosphate + CL(i-12:0/18:2(9Z,11Z)/18:2(9Z,11Z)/a-17:0); enzyme: Cardiolipin synthase (CRLS1)

Linked pathways:
Glycolysis via Dihydroxyacetone phosphate

References:
PMID 16678169, PMID 21173190, PMID 22409430, PMID 18238778, PMID 16460752, PMID 24549054, PMID 7772607, PMID 14702039, PMID 17974005